Alanine and Aspartate Metabolism in an organism or community that the file does not name
Subsystem of Generated by Sylvain (bioasp/meneco), a genome-scale metabolic model of an organism or community that the file does not name. It holds 8 reactions.
The model file names no subsystems; reactions are grouped by the subsystem or pathway that their identifiers have in BiGG, VMH, KEGG or MetaCyc, so a group may be only a fragment of its pathway.

reaction | equation | compartment | EC | gene rule | PMID
L-alanine transaminase | L-Alanine + 2-Oxoglutarate ⇌ L-Glutamate + Pyruvate | cytosol | 2.6.1.2 | - | -
aspartate transaminase | L-Aspartate + 2-Oxoglutarate ⇌ L-Glutamate + Oxaloacetate | cytosol | 2.6.1.1 | - | -
alanine racemase | L-Alanine ⇌ D-Alanine | cytosol | 5.1.1.1 | - | -
D-Amino acid dehydrogenase | Flavin adenine dinucleotide oxidized + H2O + D-Alanine → Pyruvate + Flavin adenine dinucleotide reduced + Ammonium | cytosol | 1.4.99.1 | - | -
L-aspartase | L-Aspartate → Fumarate + Ammonium | cytosol | 4.3.1.1 | - | -
asparagine synthetase | L-Aspartate + ATP + Ammonium → AMP + H+ + L-Asparagine + Diphosphate | cytosol | 6.3.1.1, 6.3.5.4 | - | -
L-asparaginase | L-Asparagine + H2O → L-Aspartate + Ammonium | cytosol | 3.5.1.1, 3.5.1.38, 3.5.5.4 | - | -
asparagine synthase (glutamine-hydrolysing) | L-Aspartate + H2O + L-Glutamine + ATP → L-Glutamate + AMP + H+ + L-Asparagine + Diphosphate | cytosol | 6.3.5.4 | - | -